filtered-Reactions.tbl (DriesClose/Validation-PaRMMoSaHN): reductive TCA cycle II
Organism: an organism or community that the file does not name
12 reactions and 10 genes.

- (3S)-Citryl-CoA <-> H+ + Acetyl-CoA + Oxaloacetate in the cytosol. (3S)-citryl-CoA oxaloacetate-lyase (acetyl-CoA-forming) (EC 4.1.3.34), encoded by (NOEMGP_00455 or NOEMGP_02030 or NOEMGP_11000) and (NOEMGP_00485 or NOEMGP_02035 or NOEMGP_10995).
- CO2 + H+ + Acetyl-CoA + 2 Reducedferredoxin <-> Pyruvate + CoA + 2 Oxidizedferredoxin in the cytosol. pyruvate ferredoxin oxidoreductase (EC 1.2.7.1, 1.2.7.2), encoded by NOEMGP_03035.
- Pyruvate + 2 H+ + CoA + FMN -> CO2 + Acetyl-CoA + FMNH2 in the cytosol. PDH2 (EC 1.2.7.1, 1.2.7.2), encoded by NOEMGP_03035.
- CoA + 2-Oxobutyrate + 2 Oxidizedferredoxin -> CO2 + H+ + Propionyl-CoA + 2 Reducedferredoxin in the cytosol. 2-oxobutanoate:ferredoxin 2-oxidoreductase (CoA-propionylating) (EC 1.2.7.1, 1.2.7.2), encoded by NOEMGP_03035.
- Citrate <-> Isocitrate in the cytosol. citrate hydroxymutase (EC 4.2.1.3, 4.2.1.4), encoded by NOEMGP_00490 or NOEMGP_01900.
- Isocitrate <-> H2O + cis-Aconitate in the cytosol. isocitrate hydro-lyase (cis-aconitate-forming) (EC 4.2.1.3, 4.2.1.4), encoded by NOEMGP_00490 or NOEMGP_01900.
- Citrate <-> H2O + cis-Aconitate in the cytosol. citrate hydro-lyase (cis-aconitate-forming) (EC 4.2.1.3, 4.2.1.4), encoded by NOEMGP_00490 or NOEMGP_01900.
- D-threo-Isocitric acid <-> H2O + cis-Aconitate in the cytosol. isocitrate hydro-lyase (cis-aconitate-forming) (EC 4.2.1.3, 4.2.1.4), encoded by NOEMGP_00490 or NOEMGP_01900.
- D-erythro-Isocitric acid <-> H2O + cis-Aconitate in the cytosol. isocitrate hydro-lyase (cis-aconitate-forming) (EC 4.2.1.3, 4.2.1.4), encoded by NOEMGP_00490 or NOEMGP_01900.
- ATP + 2-Oxoglutarate + H2CO3 -> H+ + ADP + Phosphate + Oxalosuccinate in the cytosol. rxn11735 (EC 6.4.1.7), encoded by NOEMGP_14455.
- Citrate <-> D-threo-Isocitric acid in the cytosol. citrate hydroxymutase (EC 4.2.1.3, 4.2.1.4), encoded by NOEMGP_00490 or NOEMGP_01900.
- Citrate <-> D-erythro-Isocitric acid in the cytosol. citrate hydroxymutase (EC 4.2.1.3, 4.2.1.4), encoded by NOEMGP_00490 or NOEMGP_01900.